One subsystem of Path2Models BMID000000141042, a genome-scale metabolic model of Pseudomonas fluorescens F113: 22 reactions and 43 genes.
The model assigns no subsystems; reactions are grouped by the KEGG pathway of their KEGG reaction, so a group may be only a fragment of its pathway. Arrows are two-way because the pipeline did not curate directions.

- H2O + crotonoyl-CoA(4-) ⇌ (S)-3-hydroxybutanoyl-CoA(4-) in the intracellular. (S)-3-Hydroxybutanoyl-CoA hydro-lyase (EC 4.2.1.-, 4.2.1.116, 4.2.1.17, 4.2.1.55), encoded by PSF113_2640 or PSF113_2853 or PSF113_3988 or PSF113_4096 or PSF113_4100 or MetaCyc_GJXA_1415_MONOMER or MetaCyc_GJXA_2660_MONOMER or MetaCyc_GJXA_2679_MONOMER or MetaCyc_GJXA_2875_MONOMER or MetaCyc_GJXA_3395_MONOMER or MetaCyc_GJXA_3433_MONOMER or MetaCyc_GJXA_4123_MONOMER. KEGG R03026.
- H(+) + NADH(2-) + acetoacetyl-CoA(4-) ⇌ (S)-3-hydroxybutanoyl-CoA(4-) + NAD(+) in the intracellular. (S)-3-Hydroxybutanoyl-CoA:NAD+ oxidoreductase (EC 1.1.1.157, 1.1.1.211, 1.1.1.35), encoded by PSF113_3988 or PSF113_4100 or PSF113_3349 or PSF113_3404 or PSF113_5456. KEGG R01975.
- 2 H(+) + NADH(2-) + glutarate(2-) ⇌ 5-oxopentanoate + H2O + NAD(+) in the intracellular. glutarate-semialdehyde:NAD+ oxidoreductase (EC 1.2.1.20), encoded by PSF113_0176. KEGG R02401.
- H2O + NAD(+) + 4-trimethylammoniobutanal ⇌ 2 H(+) + NADH(2-) + 4-(trimethylammonio)butanoate in the intracellular. 4-Trimethylammoniobutanal:NAD+ 1-oxidoreductase (EC 1.2.1.3, 1.2.1.47), encoded by PSF113_0591 or PSF113_0912. KEGG R03283.
- CO(2) + succinate(2-) + carnitine ⇌ 2-oxoglutarate + dioxygen + 4-(trimethylammonio)butanoate in the intracellular. 4-Trimethylammoniobutanoate,2-oxoglutarate:oxygen oxidoreductase (3-hydroxylating) (EC 1.14.11.1), encoded by PSF113_5458. KEGG R02397.
- 5-oxopentanoate + L-glutamate ⇌ 2-oxoglutarate + 5-aminopentanoate in the intracellular. 5-Aminopentanoate:2-oxoglutarate aminotransferase (EC 2.6.1.48), encoded by PSF113_0177 or MetaCyc_GJXA_181_MONOMER. KEGG R02274.
- H2O + 5-ammoniopentanamide ⇌ NH4(+) + 5-aminopentanoate in the intracellular. 5-Aminopentanamide amidohydrolase (EC 3.5.1.30), encoded by MetaCyc_GJXA_5417_MONOMER. KEGG R02273.
- 2-oxoglutarate + L-2-aminoadipate ⇌ 2-oxoadipate(2-) + L-glutamate in the intracellular. L-2-aminoadipate:2-oxoglutarate aminotransferase (EC 2.6.1.39), no gene assigned. KEGG R01939.
- 2 H(+) + 2-oxoadipate(2-) + Enzyme N6-(lipoyl)lysine ⇌ CO(2) + [Dihydrolipoyllysine-residue succinyltransferase] S-glutaryldihydrolipoyllysine in the intracellular. 2-Oxoadipate:lipoamde 2-oxidoreductase(decarboxylating and acceptor-succinylating) (EC 1.2.4.2), encoded by PSF113_4240. KEGG R01940.
- dihydrolipoylprotein + glutaryl-CoA(5-) ⇌ CoA + [Dihydrolipoyllysine-residue succinyltransferase] S-glutaryldihydrolipoyllysine in the intracellular. Glutaryl-CoA:dihydrolipoamide S-succinyltransferase (EC 2.3.1.61), encoded by PSF113_4239. KEGG R02571.
- CO(2) + crotonoyl-CoA(4-) + a reduced electron-transfer flavoprotein ⇌ Electron-transferring flavoprotein + glutaryl-CoA(5-) in the intracellular. Glutaryl-CoA:(acceptor) 2,3-oxidoreductase (decarboxylating) (EC 1.3.8.6, 1.3.99.7), encoded by PSF113_0151. KEGG R02488.
- glutarate(2-) + CoA + ATP ⇌ glutaryl-CoA(5-) + ADP + phosphate in the intracellular. Glutarate:CoA ligase (ADP-forming) (EC 6.2.1.6), no gene assigned. KEGG R02402.
- H(+) + L-lysinium(1+) ⇌ CO(2) + cadaverine in the intracellular. L-lysine carboxy-lyase (cadaverine-forming) (EC 4.1.1.18), encoded by MetaCyc_GJXA_599_MONOMER. KEGG R00462.
- dioxygen + L-lysinium(1+) ⇌ CO(2) + H2O + 5-ammoniopentanamide in the intracellular. L-Lysine:oxygen 2-oxidoreductase (decarboxylating) (EC 1.13.12.2), encoded by MetaCyc_GJXA_5416_MONOMER. KEGG R00449.
- H2O + L-saccharopine + NAD(+) ⇌ H(+) + NADH(2-) + allysine zwitterion + L-glutamate in the intracellular. N6-(L-1,3-Dicarboxypropyl)-L-lysine:NAD+ oxidoreductase (EC 1.5.1.9), encoded by MetaCyc_GJXA_2888_MONOMER. KEGG R02313.
- H(+) + NADH(2-) + crotonoyl-CoA(4-) ⇌ butanoyl-CoA + NAD(+) in the intracellular. Butanoyl-CoA:(acceptor) 2,3-oxidoreductase (EC 1.3.1.44, 1.3.8.1, 1.3.99.2), encoded by PSF113_4174. KEGG R01171.
- H(+) + crotonoyl-CoA(4-) + NADPH ⇌ butanoyl-CoA + NADP(+) in the intracellular. butanoyl-CoA:NADP+ 2,3-oxidoreductase (EC 1.3.1.86), encoded by MetaCyc_GJXA_2874_MONOMER or MetaCyc_GJXA_2876_MONOMER or MetaCyc_GJXA_4202_MONOMER or MetaCyc_GJXA_4837_MONOMER. KEGG R09738.
- 2 H(+) + NADPH + 1-piperideine-2-carboxylate ⇌ NADP(+) + L-pipecolate in the intracellular. L-Pipecolate:NADP+ 2-oxidoreductase (EC 1.5.1.1, 1.5.1.21), encoded by MetaCyc_GJXA_2820_MONOMER. KEGG R02203.
- H(+) + hydrogen peroxide + L-1-piperideine-6-carboxylate ⇌ dioxygen + L-pipecolate in the intracellular. L-Pipecolate:oxygen 1,6-oxidoreductase (EC 1.5.3.7), encoded by MetaCyc_GJXA_605_MONOMER. KEGG R02204.
- CoA + acetoacetyl-CoA(4-) ⇌ 2 acetyl-CoA(4-) in the intracellular. Acetyl-CoA:acetyl-CoA C-acetyltransferase (EC 2.3.1.16, 2.3.1.9), encoded by PSF113_0676 or PSF113_1619 or PSF113_2461 or PSF113_2851 or PSF113_3207 or PSF113_3350 or PSF113_3468 or PSF113_4101. KEGG R00238.
- H(+) + H2O + 1-piperideine-2-carboxylate ⇌ 6-amino-2-oxohexanoic acid zwitterion in the intracellular. R04175, no gene assigned. KEGG R04175.
- L-lysinium(1+) ⇌ D-lysinium(1+) in the intracellular. lysine racemase (EC 5.1.1.5, 5.1.1.9), no gene assigned. KEGG R00460.

Subsystem: Lysine degradation